One subsystem of Shigella boydii CDC 3083-94_GCF_000020185.1.seed (wupeng1998/PEAR), a genome-scale metabolic model of Shigella boydii: 3 reactions.
The model file names no subsystems; reactions are grouped by the subsystem or pathway that their identifiers have in BiGG, VMH, KEGG or MetaCyc, so a group may be only a fragment of its pathway.

1. GTP cyclohydrolase IV, EC 3.5.4.39
   H2O + GTP => PPi + Formate + 2 H+ + (4R)-4-[(S)-(2-amino-4-oxo-3,4,7,8-tetrahydropteridin-6-yl)(hydroxy)methyl]-1,3,2-dioxaphospholan-2-olate 2-oxide  (cytosol)

2. 7,8-dihydroneopterin 2',3'-cyclic phosphate 2'-phosphodiesterase
   (4R)-4-[(S)-(2-amino-4-oxo-3,4,7,8-tetrahydropteridin-6-yl)(hydroxy)methyl]-1,3,2-dioxaphospholan-2-olate 2-oxide + H2O => (1S,2R)-1-(2-amino-4-oxo-3,4,7,8-tetrahydropteridin-6-yl)-1,3-dihydroxypropan-2-yl phosphate + H+  (cytosol)

3. RXN-12358, EC 3.6.1.-
   H2O + (1S,2R)-1-(2-amino-4-oxo-3,4,7,8-tetrahydropteridin-6-yl)-1,3-dihydroxypropan-2-yl phosphate => Phosphate + Dihydroneopterin  (cytosol)

Subsystem: 6-hydroxymethyl-dihydropterin diphosphate biosynthesis II (Methanocaldococcus)